# Novobiocin biosynthesis - Klebsiella pneumoniae 30660/NJST258_1
KEGG pathway kpa00401
Organism: Klebsiella pneumoniae 30660/NJST258_1 (Prokaryotes > Bacteria > Enterobacteria > Klebsiella)
Genes are placed on KEGG's reference pathway by orthology. The organism may not use every step.
Class: Metabolism > Biosynthesis of other secondary metabolites

Reactions
* L-Tyrosine <=> 3-(4-Hydroxyphenyl)pyruvate. L-Tyrosine + 2-Oxoglutarate <=> 3-(4-Hydroxyphenyl)pyruvate + L-Glutamate (R00734, EC 2.6.1.1, 2.6.1.57, 2.6.1.9). Catalysed by aspartate aminotransferase: KPNJ1_03568; histidinol-phosphate aminotransferase: KPNJ1_01895; aromatic-amino-acid transaminase: KPNJ1_05149, KPNJ1_03062.
* Prephenate => 3-(4-Hydroxyphenyl)pyruvate. Prephenate + NAD+ <=> 3-(4-Hydroxyphenyl)pyruvate + CO2 + NADH + H+ (R01728, EC 1.3.1.12). Catalysed by chorismate mutase / prephenate dehydrogenase: KPNJ1_01359.
